# Biosynthesis of secondary metabolites - Caldisericum exile
KEGG pathway cex01110
Organism: Caldisericum exile (Prokaryotes > Bacteria > Caldisericota > Caldisericum)
The steps and any description are KEGG's general ones. This genome's genes are matched to them by orthology.
Class: Pathway map

## Cysteine biosynthesis, serine => cysteine (module M00021, complete in this genome)
1) L-Serine <=> O-Acetyl-L-serine. L-Serine + Acetyl-CoA <=> O-Acetyl-L-serine + CoA (R00586, EC 2.3.1.30). Catalysed by serine O-acetyltransferase: cysE (CSE_13830).
2) O-Acetyl-L-serine + Hydrogen sulfide <=> L-Cysteine. O-Acetyl-L-serine + Hydrogen sulfide <=> L-Cysteine + Acetate (R00897, EC 2.5.1.47). Catalysed by cysteine synthase: CSE_03770, cysM (CSE_13840).

## C5 isoprenoid biosynthesis, non-mevalonate pathway (module M00096, partly present)
1) D-Glyceraldehyde 3-phosphate + Pyruvate <=> 1-Deoxy-D-xylulose 5-phosphate. Pyruvate + D-Glyceraldehyde 3-phosphate <=> 1-Deoxy-D-xylulose 5-phosphate + CO2 (R05636, EC 2.2.1.7). Catalysed by 1-deoxy-D-xylulose-5-phosphate synthase: dxs (CSE_07880).
2) 1-Deoxy-D-xylulose 5-phosphate <=> 2-C-Methyl-D-erythritol 4-phosphate. 2-C-Methyl-D-erythritol 4-phosphate + NADP+ <=> 1-Deoxy-D-xylulose 5-phosphate + NADPH + H+ (R05688, EC 1.1.1.267). Catalysed by 1-deoxy-D-xylulose-5-phosphate reductoisomerase: dxr (CSE_08100).
3) 2-C-Methyl-D-erythritol 4-phosphate <=> 4-(Cytidine 5'-diphospho)-2-C-methyl-D-erythritol. 2-C-Methyl-D-erythritol 4-phosphate + CTP <=> 4-(Cytidine 5'-diphospho)-2-C-methyl-D-erythritol + Diphosphate (R05633, EC 2.7.7.60). Catalysed by 2-C-methyl-D-erythritol 4-phosphate cytidylyltransferase: ispD (CSE_12440).
4) 4-(Cytidine 5'-diphospho)-2-C-methyl-D-erythritol <=> 2-Phospho-4-(cytidine 5'-diphospho)-2-C-methyl-D-erythritol. 4-(Cytidine 5'-diphospho)-2-C-methyl-D-erythritol + ATP <=> 2-Phospho-4-(cytidine 5'-diphospho)-2-C-methyl-D-erythritol + ADP (R05634, EC 2.7.1.148). Catalysed by 4-diphosphocytidyl-2-C-methyl-D-erythritol kinase: ispE (CSE_13580).
5) 2-Phospho-4-(cytidine 5'-diphospho)-2-C-methyl-D-erythritol <=> 2-C-Methyl-D-erythritol 2,4-cyclodiphosphate. 2-Phospho-4-(cytidine 5'-diphospho)-2-C-methyl-D-erythritol <=> 2-C-Methyl-D-erythritol 2,4-cyclodiphosphate + CMP (R05637, EC 4.6.1.12). Catalysed by 2-C-methyl-D-erythritol 2,4-cyclodiphosphate synthase: ispF (CSE_12430).
6) 2-C-Methyl-D-erythritol 2,4-cyclodiphosphate <=> 1-Hydroxy-2-methyl-2-butenyl 4-diphosphate. 2-C-Methyl-D-erythritol 2,4-cyclodiphosphate + 2 Reduced ferredoxin <=> 1-Hydroxy-2-methyl-2-butenyl 4-diphosphate + H2O + 2 Oxidized ferredoxin (R08689, EC 1.17.7.1). Catalysed by (E)-4-hydroxy-3-methylbut-2-enyl-diphosphate synthase: ispG (CSE_08120). Alternatively: 1-Hydroxy-2-methyl-2-butenyl 4-diphosphate + H2O + Oxidized flavodoxin <=> 2-C-Methyl-D-erythritol 2,4-cyclodiphosphate + Reduced flavodoxin (R10859, EC 1.17.7.3). Catalysed by (E)-4-hydroxy-3-methylbut-2-enyl-diphosphate synthase: ispG.
7) 1-Hydroxy-2-methyl-2-butenyl 4-diphosphate <=> Isopentenyl diphosphate. 1-Hydroxy-2-methyl-2-butenyl 4-diphosphate + 2 Reduced ferredoxin + 2 H+ <=> Isopentenyl diphosphate + 2 Oxidized ferredoxin + H2O (R05884, EC 1.17.7.4). Catalysed by 4-hydroxy-3-methylbut-2-en-1-yl diphosphate reductase: ispH (CSE_04400).
8) Isopentenyl diphosphate <=> Dimethylallyl diphosphate. Reaction R01123. No gene is listed for this step.

## Lysine biosynthesis, DAP aminotransferase pathway, aspartate => lysine (module M00527, partly present)
1) L-Aspartate <=> 4-Phospho-L-aspartate. ATP + L-Aspartate <=> ADP + 4-Phospho-L-aspartate (R00480, EC 2.7.2.4). Catalysed by bifunctional aspartokinase / homoserine dehydrogenase 1: thrA (CSE_05370).
2) 4-Phospho-L-aspartate <=> L-Aspartate 4-semialdehyde. L-Aspartate 4-semialdehyde + Orthophosphate + NADP+ <=> 4-Phospho-L-aspartate + NADPH + H+ (R02291, EC 1.2.1.11). Catalysed by aspartate-semialdehyde dehydrogenase: asd (CSE_05380).
3) L-Aspartate 4-semialdehyde <=> (2S,4S)-4-Hydroxy-2,3,4,5-tetrahydrodipicolinate. L-Aspartate 4-semialdehyde + Pyruvate <=> (2S,4S)-4-Hydroxy-2,3,4,5-tetrahydrodipicolinate + H2O (R10147, EC 4.3.3.7). Catalysed by 4-hydroxy-tetrahydrodipicolinate synthase: dapA (CSE_09200).
4) (2S,4S)-4-Hydroxy-2,3,4,5-tetrahydrodipicolinate <=> 2,3,4,5-Tetrahydrodipicolinate. Reaction R04198 or R04199. No gene is listed for this step.
5) 2,3,4,5-Tetrahydrodipicolinate <=> LL-2,6-Diaminoheptanedioate. Reaction R07613. No gene is listed for this step.
6) LL-2,6-Diaminoheptanedioate <=> meso-2,6-Diaminoheptanedioate (R02735, EC 5.1.1.7). Catalysed by diaminopimelate epimerase: dapF (CSE_07480).
7) meso-2,6-Diaminoheptanedioate <=> L-Lysine. meso-2,6-Diaminoheptanedioate <=> L-Lysine + CO2 (R00451, EC 4.1.1.20). Catalysed by diaminopimelate decarboxylase: lysA (CSE_02910).

## Threonine biosynthesis, aspartate => homoserine => threonine (module M00018, partly present)
1) L-Aspartate <=> 4-Phospho-L-aspartate. Reaction R00480 (thrA), as in step 1 of module M00527.
2) 4-Phospho-L-aspartate <=> L-Aspartate 4-semialdehyde. Reaction R02291 (asd), as in step 2 of module M00527.
3) L-Aspartate 4-semialdehyde <=> L-Homoserine. L-Homoserine + NAD+ <=> L-Aspartate 4-semialdehyde + NADH + H+ (R01773, EC 1.1.1.3). Catalysed by bifunctional aspartokinase / homoserine dehydrogenase 1: thrA. Alternatively: L-Homoserine + NADP+ <=> L-Aspartate 4-semialdehyde + NADPH + H+ (R01775, EC 1.1.1.3). Catalysed by bifunctional aspartokinase / homoserine dehydrogenase 1: thrA.
4) L-Homoserine <=> O-Phospho-L-homoserine. Reaction R01771. No gene is listed for this step.
5) O-Phospho-L-homoserine <=> L-Threonine. O-Phospho-L-homoserine + H2O <=> L-Threonine + Orthophosphate (R01466, EC 4.2.3.1). Catalysed by threonine synthase: thrC (CSE_05360), thrC (CSE_08970).

## Ornithine-ammonia cycle (module M00978, partly present)
1) Ammonia <=> L-Glutamine. ATP + L-Glutamate + Ammonia <=> ADP + Orthophosphate + L-Glutamine (R00253, EC 6.3.1.2). Catalysed by glutamine synthetase: glnA (CSE_06340).
2) L-Glutamine <=> Carbamoyl phosphate. Reaction R00575. No gene is listed for this step.
3) Carbamoyl phosphate <=> L-Citrulline. Carbamoyl phosphate + L-Ornithine <=> Orthophosphate + L-Citrulline (R01398, EC 2.1.3.3). Catalysed by ornithine carbamoyltransferase: argF (CSE_09670).
4) L-Citrulline <=> N-(L-Arginino)succinate. ATP + L-Citrulline + L-Aspartate <=> AMP + Diphosphate + N-(L-Arginino)succinate (R01954, EC 6.3.4.5). Catalysed by argininosuccinate synthase: argG (CSE_02780).
5) N-(L-Arginino)succinate <=> L-Arginine. N-(L-Arginino)succinate <=> Fumarate + L-Arginine (R01086, EC 4.3.2.1). Catalysed by argininosuccinate lyase: argH (CSE_02790).
6) L-Arginine <=> CO2 + Ammonia. Reaction R13308. No gene is listed for this step.

## C10-C20 isoprenoid biosynthesis, bacteria (module M00364, partly present)
1) Dimethylallyl diphosphate + Isopentenyl diphosphate <=> Geranyl diphosphate. Dimethylallyl diphosphate + Isopentenyl diphosphate <=> Diphosphate + Geranyl diphosphate (R01658, EC 2.5.1.1). Catalysed by geranylgeranyl diphosphate synthase, type II: ispA (CSE_07870).
2) Geranyl diphosphate + Isopentenyl diphosphate <=> trans,trans-Farnesyl diphosphate. Geranyl diphosphate + Isopentenyl diphosphate <=> Diphosphate + trans,trans-Farnesyl diphosphate (R02003, EC 2.5.1.10). Catalysed by geranylgeranyl diphosphate synthase, type II: ispA.
3) trans,trans-Farnesyl diphosphate + Isopentenyl diphosphate <=> Geranylgeranyl diphosphate. trans,trans-Farnesyl diphosphate + Isopentenyl diphosphate <=> Diphosphate + Geranylgeranyl diphosphate (R02061, EC 2.5.1.29). Catalysed by geranylgeranyl diphosphate synthase, type II: ispA.

## Trehalose biosynthesis, D-glucose-1P => trehalose (module M00565, partly present)
1) D-Glucose 1-phosphate <=> ADP-glucose. ATP + D-Glucose 1-phosphate <=> Diphosphate + ADP-glucose (R00948, EC 2.7.7.27). Catalysed by glucose-1-phosphate adenylyltransferase: glgC (CSE_10880).
2) ADP-glucose <=> Amylose. ADP-glucose + Amylose <=> ADP + Amylose (R02421, EC 2.4.1.21). Catalysed by starch synthase: glgA (CSE_09090).
3) Amylose <=> Starch (R02110, EC 2.4.1.18). Catalysed by 1,4-alpha-glucan branching enzyme: CSE_10900.
4) Starch <=> Maltodextrin. Reaction R11261. No gene is listed for this step.
5) Maltodextrin <=> 1-alpha-D-[(1->4)-alpha-D-Glucosyl](n-1)-alpha-D-glucopyranoside. Reaction R01824. No gene is listed for this step.
6) 1-alpha-D-[(1->4)-alpha-D-Glucosyl](n-1)-alpha-D-glucopyranoside <=> alpha,alpha-Trehalose. Reaction R11256. No gene is listed for this step.

## Further reactions
3-Methyl-2-oxobutanoic acid <=> L-Valine. L-Valine + 2-Oxoglutarate <=> 3-Methyl-2-oxobutanoic acid + L-Glutamate (R01214, EC 2.6.1.42). Catalysed by branched-chain amino acid aminotransferase: ilvE (CSE_00070).
(S)-3-Methyl-2-oxopentanoic acid <=> L-Isoleucine. L-Isoleucine + 2-Oxoglutarate <=> (S)-3-Methyl-2-oxopentanoic acid + L-Glutamate (R02199, EC 2.6.1.42). Catalysed by branched-chain amino acid aminotransferase: ilvE.
L-Histidinol phosphate <=> L-Histidinol. L-Histidinol phosphate + H2O <=> L-Histidinol + Orthophosphate (R03013, EC 3.1.3.15). Catalysed by histidinol-phosphatase (PHP family): CSE_03760.
2-Phosphoglycolate <=> Glycolate. 2-Phosphoglycolate + H2O <=> Glycolate + Orthophosphate (R01334, EC 3.1.3.18). Catalysed by phosphoglycolate phosphatase: CSE_08790.
Glyoxylate + L-Glutamate <=> 2-Oxoglutarate + Glycine. Glycine + 2-Oxoglutarate <=> Glyoxylate + L-Glutamate (R00372, EC 2.6.1.44, 2.6.1.-). Catalysed by alanine-glyoxylate transaminase / serine-glyoxylate transaminase / serine-pyruvate transaminase: CSE_12940; 2-aminoadipate transaminase: CSE_07050.
Glycine <=> L-Serine. 5,10-Methylenetetrahydrofolate + Glycine + H2O <=> Tetrahydrofolate + L-Serine (R00945, EC 2.1.2.1). Catalysed by glycine hydroxymethyltransferase: glyA (CSE_07530).
L-Serine + Glyoxylate <=> Hydroxypyruvate + Glycine (R00588, EC 2.6.1.45). Catalysed by alanine-glyoxylate transaminase / serine-glyoxylate transaminase / serine-pyruvate transaminase: CSE_12940.
Glycine <=> Ammonia. Glycine + Tetrahydrofolate + NAD+ <=> 5,10-Methylenetetrahydrofolate + Ammonia + CO2 + NADH + H+ (R01221, EC 1.4.1.27). Catalysed by glycine cleavage system P protein (glycine dehydrogenase) subunit 1: gcvPA (CSE_04290); glycine cleavage system P protein (glycine dehydrogenase) subunit 2: gcvPB (CSE_04300); dihydrolipoyl dehydrogenase: lpd (CSE_03960); glycine cleavage system T protein (aminomethyltransferase): gcvT (CSE_13390); glycine cleavage system H protein: gcvH (CSE_04280).
Riboflavin <=> FMN. ATP + Riboflavin <=> ADP + FMN (R00549, EC 2.7.1.26). Catalysed by riboflavin kinase / FMN adenylyltransferase: ribF (CSE_04610).
FMN <=> FAD. ATP + FMN <=> Diphosphate + FAD (R00161, EC 2.7.7.2). Catalysed by riboflavin kinase / FMN adenylyltransferase: ribF.
Anthraniloyl-CoA <=> 2-Methylquinolin-4-ol. Anthraniloyl-CoA + 2 Malonyl-CoA <=> 2-Methylquinolin-4-ol + 3 CO2 + 3 CoA (R12049, EC 2.3.1.-). Catalysed by acyl carrier protein: acpP (CSE_01830), acpP (CSE_07960).
L-Methionine <=> S-Adenosyl-L-methionine. Orthophosphate + Diphosphate + S-Adenosyl-L-methionine <=> ATP + L-Methionine + H2O (R00177, EC 2.5.1.6). Catalysed by S-adenosylmethionine synthetase: metK (CSE_10470).
4,4'-Diaponeurosporenic acid <=> Glucosyl-4,4'-diaponeurosporenoate (R07655, EC 2.4.1.-). Catalysed by 4,4'-diaponeurosporenoate glycosyltransferase: CSE_14280.
trans,trans-Farnesyl diphosphate <=> di-trans,poly-cis-Undecaprenyl diphosphate. trans,trans-Farnesyl diphosphate + 8 Isopentenyl diphosphate <=> di-trans,poly-cis-Undecaprenyl diphosphate + 8 Diphosphate (R06447, EC 2.5.1.31). Catalysed by undecaprenyl diphosphate synthase: uppS (CSE_08090).
Acyl-carrier protein + Malonyl-CoA <=> Malonyl-[acyl-carrier protein]. Malonyl-CoA + Acyl-carrier protein <=> CoA + Malonyl-[acyl-carrier protein] (R01626, EC 2.3.1.39). Catalysed by [acyl-carrier-protein] S-malonyltransferase: fabD (CSE_01810).
Acetyl-CoA <=> Malonyl-CoA. ATP + Acetyl-CoA + HCO3- <=> ADP + Orthophosphate + Malonyl-CoA (R00742, EC 6.4.1.2). Catalysed by acetyl-CoA carboxylase, biotin carboxylase subunit: accC (CSE_14970); acetyl-CoA carboxylase carboxyl transferase subunit alpha: accA (CSE_14950); acetyl-CoA carboxylase carboxyl transferase subunit beta: accD (CSE_14940); acetyl-CoA carboxylase biotin carboxyl carrier protein: accB (CSE_14960).
Malonyl-CoA <=> Dodecanoyl-[acyl-carrier protein]. Malonyl-CoA + Acetyl-CoA <=> Dodecanoyl-[acyl-carrier protein] (R11671). Catalysed by 3-oxoacyl-[acyl-carrier protein] reductase: fabG (CSE_01820), CSE_02170, CSE_12920; [acyl-carrier-protein] S-malonyltransferase: fabD.
Pyruvate <=> Phosphoenolpyruvate. ATP + Pyruvate <=> ADP + Phosphoenolpyruvate (R00200, EC 2.7.1.40). Catalysed by pyruvate kinase: pyk (CSE_06940).
Pyruvate <=> Acetyl-CoA. Pyruvate + CoA + NAD+ <=> Acetyl-CoA + CO2 + NADH + H+ (R00209, EC 1.2.1.104). Catalysed by dihydrolipoyl dehydrogenase: lpd.
Pyruvate <=> Acetyl-CoA. 2 Reduced ferredoxin + Acetyl-CoA + CO2 + 2 H+ <=> 2 Oxidized ferredoxin + Pyruvate + CoA (R01196, EC 1.2.7.1, 1.2.7.11). Catalysed by pyruvate ferredoxin oxidoreductase alpha subunit: porA (CSE_06860); pyruvate ferredoxin oxidoreductase beta subunit: porB (CSE_06870); pyruvate ferredoxin oxidoreductase delta subunit: porD (CSE_06850); pyruvate ferredoxin oxidoreductase gamma subunit: porC (CSE_06840); 2-oxoglutarate/2-oxoacid ferredoxin oxidoreductase subunit alpha: korA (CSE_01850), korA (CSE_02130), korA (CSE_10170), korA (CSE_15800); 2-oxoglutarate/2-oxoacid ferredoxin oxidoreductase subunit beta: korB (CSE_01860), korB (CSE_02140), korB (CSE_10160), korB (CSE_15790).
Oxaloacetate <=> Phosphoenolpyruvate. GTP + Oxaloacetate <=> GDP + Phosphoenolpyruvate + CO2 (R00431, EC 4.1.1.32). Catalysed by phosphoenolpyruvate carboxykinase (GTP): pckG (CSE_06720).
Oxaloacetate <=> Phosphoenolpyruvate. ITP + Oxaloacetate <=> IDP + Phosphoenolpyruvate + CO2 (R00726, EC 4.1.1.32). Catalysed by phosphoenolpyruvate carboxykinase (GTP): pckG.
Dimethylallyl diphosphate <=> tRNA containing 6-isopentenyladenosine. Dimethylallyl diphosphate + tRNA adenine <=> Diphosphate + tRNA containing 6-isopentenyladenosine (R01122, EC 2.5.1.75). Catalysed by tRNA dimethylallyltransferase: miaA (CSE_04920).
Dimethylallyl diphosphate <=> 1-Hydroxy-2-methyl-2-butenyl 4-diphosphate. Dimethylallyl diphosphate + 2 Oxidized ferredoxin + H2O <=> 1-Hydroxy-2-methyl-2-butenyl 4-diphosphate + 2 Reduced ferredoxin + 2 H+ (R08210, EC 1.17.7.4). Catalysed by 4-hydroxy-3-methylbut-2-en-1-yl diphosphate reductase: ispH.
Diacetyl <=> (S)-Acetoin. Diacetyl + NADH + H+ <=> (S)-Acetoin + NAD+ (R09078, EC 1.1.1.304). Catalysed by meso-butanediol dehydrogenase / (S,S)-butanediol dehydrogenase / diacetyl reductase: CSE_13720.
2-Oxoglutarate <=> Succinyl-CoA. 2 Reduced ferredoxin + Succinyl-CoA + CO2 + 2 H+ <=> 2 Oxidized ferredoxin + 2-Oxoglutarate + CoA (R01197, EC 1.2.7.11, 1.2.7.3). Catalysed by 2-oxoglutarate/2-oxoacid ferredoxin oxidoreductase subunit alpha: korA; 2-oxoglutarate/2-oxoacid ferredoxin oxidoreductase subunit beta: korB; 2-oxoglutarate ferredoxin oxidoreductase subunit delta: korD (CSE_02120), korD (CSE_10180); 2-oxoglutarate ferredoxin oxidoreductase subunit gamma: korC (CSE_02150), korC (CSE_10150).
2-Oxoglutarate <=> Succinyl-CoA. 2-Oxoglutarate + CoA + NAD+ <=> Succinyl-CoA + CO2 + NADH + H+ (R08549, EC 1.2.1.105). Catalysed by dihydrolipoyl dehydrogenase: lpd.
L-Glutamate <=> 2-Oxoglutarate. 2 L-Glutamate + NADP+ <=> L-Glutamine + 2-Oxoglutarate + NADPH + H+ (R00114, EC 1.4.1.13). Catalysed by glutamate synthase (NADPH) small chain: CSE_04160, sudA (CSE_09580).
3-Phospho-D-glycerate <=> 3-Phospho-D-glyceroyl phosphate. ATP + 3-Phospho-D-glycerate <=> ADP + 3-Phospho-D-glyceroyl phosphate (R01512, EC 2.7.2.3). Catalysed by phosphoglycerate kinase: pgk (CSE_06490).
L-Serine <=> Pyruvate. L-Serine <=> Pyruvate + Ammonia (R00220, EC 4.3.1.17). Catalysed by L-serine dehydratase: sdhB (CSE_05070), sdhA (CSE_05080).
L-Cystathionine <=> L-Homocysteine. L-Cystathionine + H2O <=> L-Homocysteine + Ammonia + Pyruvate (R01286, EC 4.4.1.13). Catalysed by cysteine-S-conjugate beta-lyase: CSE_05400.
2-Oxo-5-methylthiopentanoic acid <=> Homomethionine. 2-Oxo-5-methylthiopentanoic acid + L-Amino acid <=> Homomethionine + 2-Oxo acid (R08622, EC 2.6.1.-). Catalysed by branched-chain amino acid aminotransferase: ilvE.
D-Glycerate <=> 2-Phospho-D-glycerate. D-Glycerate + ATP <=> 2-Phospho-D-glycerate + ADP (R08572, EC 2.7.1.165). Catalysed by glycerate 2-kinase: CSE_10810.
2-Phospho-D-glycerate <=> Phosphoenolpyruvate. 2-Phospho-D-glycerate <=> Phosphoenolpyruvate + H2O (R00658, EC 4.2.1.11). Catalysed by enolase 1/2/3: eno (CSE_08420).
2-Phospho-D-glycerate <=> 3-Phospho-D-glycerate (R01518, EC 5.4.2.11). Catalysed by 2,3-bisphosphoglycerate-dependent phosphoglycerate mutase: gpmA (CSE_03430).
Ammonia <=> Carbamoyl phosphate. ATP + Ammonia + HCO3- <=> ADP + Carbamoyl phosphate + H2O (R00150, EC 2.7.2.2). Catalysed by carbamate kinase: arcC (CSE_04700).
L-Proline <=> (S)-1-Pyrroline-5-carboxylate. L-Proline + NAD+ <=> (S)-1-Pyrroline-5-carboxylate + NADH + H+ (R01248, EC 1.5.1.2). Catalysed by pyrroline-5-carboxylate reductase: proC (CSE_13350).
L-Proline <=> (S)-1-Pyrroline-5-carboxylate. L-Proline + NADP+ <=> (S)-1-Pyrroline-5-carboxylate + NADPH + H+ (R01251, EC 1.5.1.2). Catalysed by pyrroline-5-carboxylate reductase: proC.
ATP + Glycerol <=> ADP + sn-Glycerol 3-phosphate (R00847, EC 2.7.1.30). Catalysed by glycerol kinase: glpK (CSE_14400).
ADP <=> ATP. ATP + H2O <=> ADP + Orthophosphate (R00086, EC 3.6.1.15). Catalysed by nucleoside-triphosphatase: CSE_00330, CSE_01530.
Phosphatidate <=> 1-Acyl-sn-glycerol 3-phosphate. Phosphatidate + CoA <=> 1-Acyl-sn-glycerol 3-phosphate + Acyl-CoA (R02241, EC 2.3.1.51). Catalysed by 1-acyl-sn-glycerol-3-phosphate acyltransferase: plsC (CSE_04390).
ADP <=> ATP. ATP + NDP <=> ADP + Nucleoside triphosphate (R00331, EC 2.7.4.6). Catalysed by nucleoside-diphosphate kinase: ndk (CSE_09350).
S-Adenosylmethioninamine + Putrescine <=> Spermidine. S-Adenosylmethioninamine + Putrescine <=> 5'-Methylthioadenosine + Spermidine (R01920, EC 2.5.1.16). Catalysed by spermidine synthase: speE (CSE_04950).
sn-Glycerol 3-phosphate <=> Glycerone phosphate. sn-Glycerol 3-phosphate + FAD <=> Glycerone phosphate + FADH2 (R00848, EC 1.1.5.3). Catalysed by glycerol-3-phosphate dehydrogenase: CSE_14390.
sn-Glycerol 3-phosphate <=> 1-Acyl-sn-glycerol 3-phosphate. Acyl phosphate + sn-Glycerol 3-phosphate <=> 1-Acyl-sn-glycerol 3-phosphate + Orthophosphate (R12241, EC 2.3.1.275). Catalysed by acyl phosphate:glycerol-3-phosphate acyltransferase: CSE_05160, CSE_07820, plsY (CSE_11020), CSE_13530, CSE_14290, CSE_14460.
D-Ribulose 5-phosphate <=> D-Xylulose 5-phosphate (R01529, EC 5.1.3.1). Catalysed by ribulose-phosphate 3-epimerase: rpe (CSE_09960).
D-Fructose 6-phosphate <=> D-Fructose 1,6-bisphosphate. ATP + D-Fructose 6-phosphate <=> ADP + D-Fructose 1,6-bisphosphate (R00756, EC 2.7.1.11). Catalysed by 6-phosphofructokinase 1: pfk (CSE_08000); ATP-dependent phosphofructokinase / diphosphate-dependent phosphofructokinase: CSE_07990, CSE_14840.
D-Fructose 1,6-bisphosphate <=> Glycerone phosphate + D-Glyceraldehyde 3-phosphate (R01068, EC 4.1.2.13). Catalysed by fructose-bisphosphate aldolase, class II: fba (CSE_03520).
D-Glyceraldehyde 3-phosphate <=> Glycerone phosphate (R01015, EC 5.3.1.1). Catalysed by triosephosphate isomerase (TIM): tpiA (CSE_08190).
D-Glyceraldehyde 3-phosphate <=> 3-Phospho-D-glyceroyl phosphate. D-Glyceraldehyde 3-phosphate + Orthophosphate + NAD+ <=> 3-Phospho-D-glyceroyl phosphate + NADH + H+ (R01061, EC 1.2.1.12). Catalysed by glyceraldehyde 3-phosphate dehydrogenase (phosphorylating): gap (CSE_06480).
D-Glyceraldehyde 3-phosphate + D-Fructose 6-phosphate <=> D-Erythrose 4-phosphate + D-Xylulose 5-phosphate. D-Fructose 6-phosphate + D-Glyceraldehyde 3-phosphate <=> D-Erythrose 4-phosphate + D-Xylulose 5-phosphate (R01067, EC 2.2.1.1). Catalysed by transketolase: CSE_05010.
D-Glyceraldehyde 3-phosphate + Sedoheptulose 7-phosphate <=> D-Xylulose 5-phosphate + D-Ribose 5-phosphate. Sedoheptulose 7-phosphate + D-Glyceraldehyde 3-phosphate <=> D-Ribose 5-phosphate + D-Xylulose 5-phosphate (R01641, EC 2.2.1.1). Catalysed by transketolase: CSE_05010.
D-Ribose 5-phosphate <=> 5-Phospho-alpha-D-ribose 1-diphosphate. ATP + D-Ribose 5-phosphate <=> AMP + 5-Phospho-alpha-D-ribose 1-diphosphate (R01049, EC 2.7.6.1). Catalysed by ribose-phosphate pyrophosphokinase: prs (CSE_04820).
D-Ribose 5-phosphate <=> D-Ribulose 5-phosphate (R01056, EC 5.3.1.6). Catalysed by ribose 5-phosphate isomerase B: rpiB (CSE_04370).
D-Glyceraldehyde 3-phosphate + Sedoheptulose 7-phosphate <=> D-Erythrose 4-phosphate + D-Fructose 6-phosphate. Sedoheptulose 7-phosphate + D-Glyceraldehyde 3-phosphate <=> D-Erythrose 4-phosphate + D-Fructose 6-phosphate (R08575, EC 2.2.1.2). Catalysed by transaldolase: tal (CSE_05000).
D-Fructose 6-phosphate <=> D-Fructose 1,6-bisphosphate. Diphosphate + D-Fructose 6-phosphate <=> Orthophosphate + D-Fructose 1,6-bisphosphate (R00764, EC 2.7.1.90). Catalysed by ATP-dependent phosphofructokinase / diphosphate-dependent phosphofructokinase: CSE_07990, CSE_14840.
L-2-Aminoadipate <=> 2-Oxoadipate. L-2-Aminoadipate + 2-Oxoglutarate <=> 2-Oxoadipate + L-Glutamate (R01939, EC 2.6.1.39). Catalysed by 2-aminoadipate transaminase: CSE_07050.
2-Oxoadipate <=> Glutaryl-CoA. 2-Oxoadipate + CoA + NAD+ <=> Glutaryl-CoA + CO2 + NADH + H+ (R01933, EC 1.2.1.-). Catalysed by dihydrolipoyl dehydrogenase: lpd.
S-Adenosyl-L-methionine <=> S-Adenosylmethioninamine. S-Adenosyl-L-methionine + H+ <=> S-Adenosylmethioninamine + CO2 (R00178, EC 4.1.1.50). Catalysed by S-adenosylmethionine decarboxylase: speH (CSE_04940).
L-Arginine <=> Agmatine. L-Arginine <=> Agmatine + CO2 (R00566, EC 4.1.1.19). Catalysed by arginine decarboxylase: speA (CSE_11650).
alpha-D-Glucose 6-phosphate <=> beta-D-Glucose 6-phosphate (R02739, EC 5.3.1.9). Catalysed by glucose-6-phosphate isomerase: pgi (CSE_09110).
alpha-D-Glucose 6-phosphate <=> beta-D-Fructose 6-phosphate (R02740, EC 5.3.1.9). Catalysed by glucose-6-phosphate isomerase: pgi.
alpha-D-Glucose 6-phosphate <=> D-Fructose 6-phosphate (R13199, EC 5.3.1.9). Catalysed by glucose-6-phosphate isomerase: pgi.
D-Glucose 6-phosphate <=> D-Glucose. ATP + D-Glucose <=> ADP + D-Glucose 6-phosphate (R00299, EC 2.7.1.2). Catalysed by glucokinase: glk (CSE_10060).
D-Glucose 6-phosphate <=> D-Fructose 6-phosphate (R00771, EC 5.3.1.9). Catalysed by glucose-6-phosphate isomerase: pgi.
1D-myo-Inositol 3-phosphate <=> myo-Inositol. 1D-myo-Inositol 3-phosphate + H2O <=> myo-Inositol + Orthophosphate (R01187, EC 3.1.3.25). Catalysed by myo-inositol-1(or 4)-monophosphatase: suhB (CSE_04230), suhB (CSE_13740).
Starch <=> D-Glucose 1-phosphate. Starch + Orthophosphate <=> Amylose + D-Glucose 1-phosphate (R02111, EC 2.4.1.1). Catalysed by 4-alpha-glucanotransferase: malQ (CSE_09410).
Succinate <=> Succinyl-CoA. ATP + Succinate + CoA <=> ADP + Orthophosphate + Succinyl-CoA (R00405, EC 6.2.1.5). Catalysed by succinyl-CoA synthetase alpha subunit: sucD (CSE_10190); succinyl-CoA synthetase beta subunit: sucC (CSE_10200).
Aminofructose 6-phosphate <=> Iminoerythrose 4-phosphate. Aminofructose 6-phosphate + D-Ribose 5-phosphate <=> Iminoerythrose 4-phosphate + Sedoheptulose 7-phosphate (R06590, EC 2.2.1.1). Catalysed by transketolase: CSE_05010.
AMP <=> ADP. ATP + AMP <=> 2 ADP (R00127, EC 2.7.4.3). Catalysed by adenylate kinase: adk (CSE_11210).
Xanthosine 5'-phosphate <=> Xanthine. Xanthosine 5'-phosphate + Diphosphate <=> Xanthine + 5-Phospho-alpha-D-ribose 1-diphosphate (R02142, EC 2.4.2.8). Catalysed by hypoxanthine phosphoribosyltransferase: hpt (CSE_08640).
Xanthosine 5'-phosphate <=> Xanthosine. Xanthosine 5'-phosphate + H2O <=> Xanthosine + Orthophosphate (R02719, EC 3.1.3.5). Catalysed by 5'/3'-nucleotidase: surE (CSE_06320), surE (CSE_10590).
Xanthosine <=> Xanthine. Xanthosine + Orthophosphate <=> Xanthine + alpha-D-Ribose 1-phosphate (R02297, EC 2.4.2.1). Catalysed by purine-nucleoside phosphorylase: punA (CSE_09880).
L-Asparagine <=> L-Aspartate. L-Asparagine + H2O <=> L-Aspartate + Ammonia (R00485, EC 3.5.1.1). Catalysed by L-asparaginase / beta-aspartyl-peptidase: CSE_05930.
Ethanol <=> Acetaldehyde. Ethanol + NAD+ <=> Acetaldehyde + NADH + H+ (R00754, EC 1.1.1.1). Catalysed by alcohol dehydrogenase, propanol-preferring: CSE_12190.
L-Leucine <=> 4-Methyl-2-oxopentanoate. L-Leucine + 2-Oxoglutarate <=> 4-Methyl-2-oxopentanoate + L-Glutamate (R01090, EC 2.6.1.42). Catalysed by branched-chain amino acid aminotransferase: ilvE.
Butanoyl-CoA <=> Crotonoyl-CoA. Butanoyl-CoA + FAD <=> FADH2 + Crotonoyl-CoA (R01175, EC 1.3.8.1). Catalysed by butyryl-CoA dehydrogenase: CSE_15010.
beta-D-Glucose <=> beta-D-Glucose 6-phosphate. ATP + beta-D-Glucose <=> ADP + beta-D-Glucose 6-phosphate (R01600, EC 2.7.1.2). Catalysed by glucokinase: glk.
Apo-[acyl-carrier protein] <=> Acyl-carrier protein. CoA + Apo-[acyl-carrier protein] <=> Adenosine 3',5'-bisphosphate + Acyl-carrier protein (R01625, EC 2.7.8.7). Catalysed by holo-[acyl-carrier protein] synthase: acpS (CSE_05640).
alpha-D-Glucose <=> alpha-D-Glucose 6-phosphate. ATP + alpha-D-Glucose <=> ADP + alpha-D-Glucose 6-phosphate (R01786, EC 2.7.1.2). Catalysed by glucokinase: glk.
(R,R)-Butane-2,3-diol <=> (R)-Acetoin. (R,R)-Butane-2,3-diol + NAD+ <=> (R)-Acetoin + NADH + H+ (R02946, EC 1.1.1.4). Catalysed by meso-butanediol dehydrogenase / (S,S)-butanediol dehydrogenase / diacetyl reductase: CSE_13720.
(S)-2-Methylbutanoyl-CoA <=> 2-Methylbut-2-enoyl-CoA. (S)-2-Methylbutanoyl-CoA + Acceptor <=> 2-Methylbut-2-enoyl-CoA + Reduced acceptor (R03172, EC 1.3.8.1). Catalysed by butyryl-CoA dehydrogenase: CSE_15010.
(S,S)-Butane-2,3-diol <=> (S)-Acetoin. (S,S)-Butane-2,3-diol + NAD+ <=> (S)-Acetoin + NADH + H+ (R03707, EC 1.1.1.76). Catalysed by meso-butanediol dehydrogenase / (S,S)-butanediol dehydrogenase / diacetyl reductase: CSE_13720.
meso-2,3-Butanediol <=> (R)-Acetoin. meso-2,3-Butanediol + NAD+ <=> (R)-Acetoin + NADH + H+ (R10505, EC 1.1.1.-). Catalysed by meso-butanediol dehydrogenase / (S,S)-butanediol dehydrogenase / diacetyl reductase: CSE_13720.
UDP-glucose <=> D-Glucose 1-phosphate. UTP + D-Glucose 1-phosphate <=> Diphosphate + UDP-glucose (R00289, EC 2.7.7.9). Catalysed by UTP--glucose-1-phosphate uridylyltransferase: galU (CSE_05480).
UDP-glucose <=> alpha,alpha'-Trehalose 6-phosphate. UDP-glucose + alpha-D-Glucose 6-phosphate <=> UDP + alpha,alpha'-Trehalose 6-phosphate (R02737, EC 2.4.1.15). Catalysed by trehalose 6-phosphate synthase/phosphatase: otsA_otsB (CSE_06710).
alpha,alpha'-Trehalose 6-phosphate <=> alpha,alpha-Trehalose. alpha,alpha'-Trehalose 6-phosphate + H2O <=> alpha,alpha-Trehalose + Orthophosphate (R02778, EC 3.1.3.12). Catalysed by trehalose 6-phosphate synthase/phosphatase: otsA_otsB.
Enzyme N6-(dihydrolipoyl)lysine + NAD+ <=> Enzyme N6-(lipoyl)lysine + NADH + H+ (R07618, EC 1.8.1.4). Catalysed by dihydrolipoyl dehydrogenase: lpd.

## Other genes on the map
ppdK (CSE_08340): pyruvate phosphate dikinase [K01006; EC 2.7.9.1]
plsX (CSE_07070): acyl-ACP--phosphate acyltransferase [K03621; EC 2.3.1.274]

## Modules complete in this genome
Cysteine biosynthesis, serine => cysteine (M00021)
